One subsystem of AGORA2 Escherichia coli 2866550, a genome-scale metabolic model of Escherichia coli 2866550, version 2.01: 5 reactions and 8 genes.

1. 6-phospho-3-hexuloisomerase, EC 5.3.1.27
   D-arabino-6-Phospho-hex-3-ulose <-> D-Fructose 6-phosphate  (cytosol)
   Genes: EC2866550_RS04270 or WP_001679686.1 or WP_001708307.1 or WP_001149592.1

2. alpha,beta-Dihydroxyethyl-TPP:formaldehyde glycolaldehydetransferase
   alpha,beta-Dihydroxyethyl-ThDP + formaldehyde <-> glycerone + H+ + Thiamine diphosphate  (cytosol)
   Genes: WP_001708716.1

3. D-Xylulose-5-phosphate:formaldehyde glycolaldehydetransferase
   formaldehyde + D-xylulose 5-phosphate(2-) <-> glycerone + Glyceraldehyde 3-phosphate  (cytosol)
   Genes: WP_001708716.1

4. formaldehyde dehydrogenase, EC 1.1.1, 1.1.1.284
   hydroxymethylglutathione + NAD+ <-> S-formylglutathionate(1-) + H+ + NADH  (cytosol)
   Genes: EC2866550_RS21255 or WP_000842102.1

5. S-(hydroxymethyl)glutathione:NADP+ oxidoreductase, EC 1.1.1.284
   S-(hydroxymethyl)glutathione(1-) + NADP+ <-> S-formylglutathionate(1-) + H+ + NADPH  (cytosol)
   Genes: WP_000646150.1 or (WP_000842102.1 or EC2866550_RS21255)

Subsystem: Methane metabolism